UDP-N-acetyl-D-glucosamine biosynthesis I in an organism or community that the file does not name
Subsystem of output_orthofinder_from_HS (PaulineGHG/aucomana), a genome-scale metabolic model of an organism or community that the file does not name. It holds 5 reactions and 4 genes.

reaction | equation | compartment | EC | gene rule | PMID
glucose-6-phosphate isomerase | D-glucopyranose 6-phosphate ⇌ β-D-fructofuranose 6-phosphate | cytosol | - | c4991 | -
glutamine-fructose-6-phosphate transaminase (isomerizing) | β-D-fructofuranose 6-phosphate + L-glutamine ⇌ D-glucosamine 6-phosphate + L-glutamate | cytosol | - | c4654 | -
phosphoglucosamine mutase | D-glucosamine 6-phosphate ⇌ α-D-glucosamine 1-phosphate | cytosol | - | c3932 | -
UDP-N-acetylglucosamine diphosphorylase/glucosamine-1-phosphate N-acetyltransferase | acetyl-CoA + α-D-glucosamine 1-phosphate → N-acetyl-α-D-glucosamine 1-phosphate + CoA + H+ | cytosol | - | c4655 | -
UDP-N-acetylglucosamine diphosphorylase/glucosamine-1-phosphate N-acetyltransferase | UTP + H+ + N-acetyl-α-D-glucosamine 1-phosphate → UDP-N-acetyl-α-D-glucosamine + diphosphate | cytosol | - | c4655 | -